Path2Models BMID000000141884: Ether lipid metabolism
Organism: Mycobacterium paratuberculosis (strain ATCC BAA-968 / K-10)
1 reaction and 1 gene.
The model assigns no subsystems; reactions are grouped by the KEGG pathway of their KEGG reaction, so a group may be only a fragment of its pathway. Arrows are two-way because the pipeline did not curate directions.

1. 1-Acyl-glycerone-3-phosphate:long-chain-alcohol O-3-phospho-2-oxopropanyltransferase, EC 2.5.1.26
   1-acylglycerone 3-phosphate + fatty alcohol <=> Long-chain acid anion + O-alkylglycerone phosphate  (intracellular)
   Genes: MAP2004
   KEGG R04311